Nitrogen metabolism in an organism or community that the file does not name
Subsystem of Model Exported from COBRA Toolbox (emilpaulitz/PCM), a genome-scale metabolic model of an organism or community that the file does not name. It holds 15 reactions and 6 genes.

- alpha-Ketoglutarate, 2-Oxoglutarate + Glutamine + 2 H+, proton + 2 Reduced ferredoxin → 2 Glutamate + 2 Oxidized ferredoxin in the chloroplast. L-glutamate:ferredoxin oxidoreductase (transaminating) (EC 1.4.7.1), encoded by ATTsu_0_2G40330.
- H2O, water + Glutamate + NAD+ → NADH + alpha-Ketoglutarate, 2-Oxoglutarate + H+, proton + Ammonia in the chloroplast. L-glutamate:NAD+ oxidoreductase (deaminating), encoded by ATTsu_0_5G52420. Imported from aragem model, gpr from Uniprot
- alpha-Ketoglutarate, 2-Oxoglutarate + Glutamine + 2 H+, proton + 2 Reduced ferredoxin → 2 Glutamate + 2 Oxidized ferredoxin in the chloroplast. L-glutamate:ferredoxin oxidoreductase (transaminating) (EC 1.4.7.1), encoded by ATTsu_0_5G13070.
- alpha-Ketoglutarate, 2-Oxoglutarate + Glutamine + 2 H+, proton + 2 Reduced ferredoxin → 2 Glutamate + 2 Oxidized ferredoxin in the chloroplast. L-glutamate:ferredoxin oxidoreductase (transaminating) (EC 1.4.7.1), encoded by ATTsu_0_5G52420.
- NADH + alpha-Ketoglutarate, 2-Oxoglutarate + Glutamine + H+, proton → 2 Glutamate + NAD+ in the chloroplast. L-glutamate:NAD+ oxidoreductase (transaminating) (EC 1.4.1.14), encoded by ATTsu_0_5G52420.
- NADPH + alpha-Ketoglutarate, 2-Oxoglutarate + Glutamine + H+, proton → NADP+ + 2 Glutamate in the chloroplast. L-glutamate:NADP+ oxidoreductase (transaminating) (EC 1.4.1.13), encoded by ATTsu_0_5G52420.
- NADH + alpha-Ketoglutarate, 2-Oxoglutarate + H+, proton + Ammonia → H2O, water + Glutamate + NAD+ in the chloroplast. L-glutamate:NAD+ oxidoreductase (deaminating) (reversible), encoded by ATTsu_0_5G52420. Imported from aragem model, gpr from Uniprot
- H2O, water + 2 Adenosine 5-triphosphate + CO2, carbon dioxide + Ammonia → 2 Adenosine 5-diphosphate + Orthophosphate + 3 H+, proton + Carbamoyl phosphate in the chloroplast. carbon-dioxide:ammonia ligase (ADP-forming,carbamate-phosphorylating), encoded by ATTsu_0_1G36680. Imported from aragem model, gpr from Uniprot
- Adenosine 5-diphosphate + H+, proton + Carbamoyl phosphate → Adenosine 5-triphosphate + Carbamate in the chloroplast. ATP:carbamate phosphotransferase (reversible) (EC 6.3.5.5), encoded by ATTsu_0_1G36680.
- Adenosine 5-triphosphate + Carbamate → Adenosine 5-diphosphate + H+, proton + Carbamoyl phosphate in the chloroplast. ATP:carbamate phosphotransferase (EC 6.3.5.5), encoded by ATTsu_0_1G36680.
- Adenosine 5-diphosphate + H+, proton + Carbamoyl phosphate → Adenosine 5-triphosphate + Carbamate in the chloroplast. ATP:carbamate phosphotransferase (reversible) (EC 6.3.5.5), encoded by ATTsu_0_3G36750.
- Adenosine 5-triphosphate + Carbamate → Adenosine 5-diphosphate + H+, proton + Carbamoyl phosphate in the chloroplast. ATP:carbamate phosphotransferase (EC 6.3.5.5), encoded by ATTsu_0_3G36750.
- H+, proton + Bicarbonate + Cyanate → Carbamate + CO2, carbon dioxide in the chloroplast. carbamate hydro-lyase;, no gene assigned. Evidence and GPR from Uniprot or BRENDA
- H2O, water + CO2, carbon dioxide → H+, proton + Bicarbonate in the chloroplast. carbonate hydro-lyase (carbon-dioxide-forming) (reversible) (EC 4.2.1.1), encoded by ATTsu_0_3G10570.
- H+, proton + Bicarbonate → H2O, water + CO2, carbon dioxide in the chloroplast. carbonate hydro-lyase (carbon-dioxide-forming) (EC 4.2.1.1), encoded by ATTsu_0_3G10570.